One subsystem of filtered-Reactions.tbl (DriesClose/Validation-PaRMMoSaHN), a genome-scale metabolic model of an organism or community that the file does not name: 31 reactions and 7 genes.

- ATP + D-fructose-6-phosphate => H+ + ADP + D-fructose-1,6-bisphosphate in the cytosol. ATP:D-fructose-6-phosphate 1-phosphotransferase (EC 2.7.1.11), encoded by NOEMGP_12630 or NOEMGP_18635.
- D-fructose-1,6-bisphosphate <=> Glycerone-phosphate + Glyceraldehyde3-phosphate in the cytosol. D-fructose-1,6-bisphosphate D-glyceraldehyde-3-phosphate-lyase (glycerone-phosphate-forming) (EC 4.1.2.13, 4.1.2.7), encoded by NOEMGP_08645 or NOEMGP_14735.
- Sedoheptulose 1,7-bisphosphate <=> Glycerone-phosphate + D-Erythrose4-phosphate in the cytosol. Sedoheptulose 1,7-bisphosphate D-glyceraldehyde-3-phosphate-lyase (EC 4.1.2.13, 4.1.2.7), encoded by NOEMGP_08645 or NOEMGP_14735.
- D-fructose-1-phosphate <=> Glycerone-phosphate + D-Glyceraldehyde in the cytosol. D-Fructose 1-phosphate D-glyceraldehyde-3-phosphate-lyase (EC 4.1.2.13, 4.1.2.7), encoded by NOEMGP_08645 or NOEMGP_14735.
- 1,6-di-O-phosphonato-beta-D-fructofuranose <=> Glycerone-phosphate + Glyceraldehyde3-phosphate in the cytosol. beta-D-fructose-1,6-bisphosphate D-glyceraldehyde-3-phosphate-lyase (glycerone-phosphate-forming) (EC 4.1.2.13, 4.1.2.7), encoded by NOEMGP_08645 or NOEMGP_14735.
- D-fructose-6-phosphate + Glyceraldehyde3-phosphate <=> D-Xylulose5-phosphate + D-Erythrose4-phosphate in the cytosol. D-Fructose 6-phosphate:D-glyceraldehyde-3-phosphate glycolaldehyde transferase (EC 2.2.1.1), encoded by NOEMGP_13215.
- D-Ribulose5-phosphate <=> D-Xylulose5-phosphate in the cytosol. D-Ribulose-5-phosphate 3-epimerase (EC 5.1.3.1), encoded by NOEMGP_01975.
- Glyceraldehyde3-phosphate + Sedoheptulose7-phosphate <=> ribose-5-phosphate + D-Xylulose5-phosphate in the cytosol. Sedoheptulose-7-phosphate:D-glyceraldehyde-3-phosphate glycolaldehyde transferase (EC 2.2.1.1), encoded by NOEMGP_13215.
- ribose-5-phosphate + Aminofructose 6-phosphate <=> Sedoheptulose7-phosphate + Iminoerythrose 4-phosphate in the cytosol. sedoheptulose-7-phosphate:D-glyceraldehyde-3-phosphate glycolaldehydetransferase (EC 2.2.1.1), encoded by NOEMGP_13215.
- ATP + Sedoheptulose7-phosphate => H+ + ADP + Sedoheptulose 1,7-bisphosphate in the cytosol. ATP:Sedoheptulose 7-phosphate 1-phosphotransferase (EC 2.7.1.11), encoded by NOEMGP_12630 or NOEMGP_18635.
- CTP + Sedoheptulose7-phosphate => H+ + CDP + Sedoheptulose 1,7-bisphosphate in the cytosol. CTP:Sedoheptulose 7-phosphate 1-phosphotransferase (EC 2.7.1.11), encoded by NOEMGP_12630 or NOEMGP_18635.
- UTP + Sedoheptulose7-phosphate => H+ + UDP + Sedoheptulose 1,7-bisphosphate in the cytosol. UTP:Sedoheptulose 7-phosphate 1-phosphotransferase (EC 2.7.1.11), encoded by NOEMGP_12630 or NOEMGP_18635.
- ITP + Sedoheptulose7-phosphate => H+ + IDP + Sedoheptulose 1,7-bisphosphate in the cytosol. ITP:Sedoheptulose 7-phosphate 1-phosphotransferase (EC 2.7.1.11), encoded by NOEMGP_12630 or NOEMGP_18635.
- TPP + Sedoheptulose7-phosphate <=> ribose-5-phosphate + 2-(1,2-Dihydroxyethyl)-TPP in the cytosol. D-Sedoheptulose-7-phosphate:thiamin diphosphate glycolaldehydetransferase (EC 2.2.1.1), encoded by NOEMGP_13215.
- TPP + D-Xylulose5-phosphate <=> Glyceraldehyde3-phosphate + 2-(1,2-Dihydroxyethyl)-TPP in the cytosol. D-xylulose-5-phosphate:thiamin diphosphate glycolaldehydetransferase (EC 2.2.1.1), encoded by NOEMGP_13215.
- Glyceraldehyde3-phosphate + Sedoheptulose7-phosphate <=> D-Xylulose5-phosphate + alpha-D-Ribose 5-phosphate in the cytosol. Sedoheptulose-7-phosphate:D-glyceraldehyde-3-phosphate glycolaldehyde transferase (EC 2.2.1.1), encoded by NOEMGP_13215.
- Glyceraldehyde3-phosphate + 6-O-phosphonato-beta-D-fructofuranose <=> D-Xylulose5-phosphate + D-Erythrose4-phosphate in the cytosol. beta-D-Fructose 6-phosphate:D-glyceraldehyde-3-phosphate glycolaldehyde transferase (EC 2.2.1.1), encoded by NOEMGP_13215.
- Aminofructose 6-phosphate + alpha-D-Ribose 5-phosphate <=> Sedoheptulose7-phosphate + Iminoerythrose 4-phosphate in the cytosol. sedoheptulose-7-phosphate:D-glyceraldehyde-3-phosphate glycolaldehydetransferase (EC 2.2.1.1), encoded by NOEMGP_13215.
- TPP + Sedoheptulose7-phosphate <=> 2-(1,2-Dihydroxyethyl)-TPP + alpha-D-Ribose 5-phosphate in the cytosol. D-Sedoheptulose-7-phosphate:thiamin diphosphate glycolaldehydetransferase (EC 2.2.1.1), encoded by NOEMGP_13215.
- CTP + D-fructose-6-phosphate => H+ + CDP + D-fructose-1,6-bisphosphate in the cytosol. CTP:D-fructose-6-phosphate 1-phosphotransferase (EC 2.7.1.11), encoded by NOEMGP_12630 or NOEMGP_18635.
- UTP + D-fructose-6-phosphate => H+ + UDP + D-fructose-1,6-bisphosphate in the cytosol. UTP:D-fructose-6-phosphate 1-phosphotransferase (EC 2.7.1.11), encoded by NOEMGP_12630 or NOEMGP_18635.
- ITP + D-fructose-6-phosphate => H+ + IDP + D-fructose-1,6-bisphosphate in the cytosol. ITP:D-fructose-6-phosphate 1-phosphotransferase (EC 2.7.1.11), encoded by NOEMGP_12630 or NOEMGP_18635.
- ATP + D-Tagatose 6-phosphate => H+ + ADP + D-Tagatose 1,6-biphosphate in the cytosol. ATP:D-tagatose-6-phosphate 1-phosphotransferase (EC 2.7.1.11), encoded by NOEMGP_07300 or NOEMGP_12630 or NOEMGP_18635.
- CTP + D-Tagatose 6-phosphate => H+ + CDP + D-Tagatose 1,6-biphosphate in the cytosol. CTP:D-Tagatose 6-phosphate 1-phosphotransferase (EC 2.7.1.11), encoded by NOEMGP_12630 or NOEMGP_18635.
- UTP + D-Tagatose 6-phosphate => H+ + UDP + D-Tagatose 1,6-biphosphate in the cytosol. UTP:D-Tagatose 6-phosphate 1-phosphotransferase (EC 2.7.1.11), encoded by NOEMGP_12630 or NOEMGP_18635.
- ITP + D-Tagatose 6-phosphate => H+ + IDP + D-Tagatose 1,6-biphosphate in the cytosol. ITP:D-Tagatose 6-phosphate 1-phosphotransferase (EC 2.7.1.11), encoded by NOEMGP_12630 or NOEMGP_18635.
- CTP + 6-O-phosphonato-beta-D-fructofuranose => H+ + CDP + 1,6-di-O-phosphonato-beta-D-fructofuranose in the cytosol. CTP:D-fructose-6-phosphate 1-phosphotransferase (EC 2.7.1.11), encoded by NOEMGP_12630 or NOEMGP_18635.
- UTP + 6-O-phosphonato-beta-D-fructofuranose => H+ + UDP + 1,6-di-O-phosphonato-beta-D-fructofuranose in the cytosol. UTP:D-fructose-6-phosphate 1-phosphotransferase (EC 2.7.1.11), encoded by NOEMGP_12630 or NOEMGP_18635.
- ITP + 6-O-phosphonato-beta-D-fructofuranose => H+ + IDP + 1,6-di-O-phosphonato-beta-D-fructofuranose in the cytosol. ITP:D-fructose-6-phosphate 1-phosphotransferase (EC 2.7.1.11), encoded by NOEMGP_12630 or NOEMGP_18635.
- ATP + 6-O-phosphonato-beta-D-fructofuranose => H+ + ADP + 1,6-di-O-phosphonato-beta-D-fructofuranose in the cytosol. ATP:D-fructose-6-phosphate 1-phosphotransferase (EC 2.7.1.11), encoded by NOEMGP_12630 or NOEMGP_18635.
- L-ribulose-5-phosphate <=> L-Xylulose 5-phosphate in the cytosol. Ribulose Phosphate 3 Epimerase (EC 5.1.3.1), encoded by NOEMGP_01975.

Genes: NOEMGP_12630, NOEMGP_18635, NOEMGP_13215, NOEMGP_08645, NOEMGP_14735, NOEMGP_01975, NOEMGP_07300

Subsystem: formaldehyde assimilation II (assimilatory RuMP Cycle)